A KEGG organism pathway
Organism: Paramicrobacterium salitolerans CJ85
Derived from the reference map by orthology, which does not show that the pathway is active here.
Only part of this genome's gene assignments is listed here.

Reaction sequence 1 (genes listed for only part of it):
Step 1: D-Fructose 6-phosphate => D-Glucosamine 6-phosphate. Reaction R00768.
Step 2: D-Glucosamine 6-phosphate => alpha-D-Glucosamine 1-phosphate. Reaction R02060.
Step 3: alpha-D-Glucosamine 1-phosphate => N-Acetyl-alpha-D-glucosamine 1-phosphate. Acetyl-CoA + alpha-D-Glucosamine 1-phosphate <=> CoA + N-Acetyl-alpha-D-glucosamine 1-phosphate (R05332, EC 2.3.1.157). Catalysed by bifunctional UDP-N-acetylglucosamine pyrophosphorylase / glucosamine-1-phosphate N-acetyltransferase: glmU (ACSAGD_04220).
Step 4: N-Acetyl-alpha-D-glucosamine 1-phosphate => UDP-N-acetyl-alpha-D-glucosamine. UTP + N-Acetyl-alpha-D-glucosamine 1-phosphate <=> Diphosphate + UDP-N-acetyl-alpha-D-glucosamine (R00416, EC 2.7.7.23). Catalysed by bifunctional UDP-N-acetylglucosamine pyrophosphorylase / glucosamine-1-phosphate N-acetyltransferase: glmU.

Reaction sequence 2 (genes listed for only part of it):
Step 1: alpha-D-Glucose => alpha-D-Glucose 6-phosphate. Polyphosphate + alpha-D-Glucose <=> Polyphosphate + alpha-D-Glucose 6-phosphate (R02189, EC 2.7.1.63). Catalysed by polyphosphate glucokinase: ppgK (ACSAGD_07005).
Step 2: alpha-D-Glucose 6-phosphate => D-Glucose 1-phosphate. D-Glucose 1-phosphate <=> alpha-D-Glucose 6-phosphate (R00959, EC 5.4.2.2). Catalysed by phosphoglucomutase: pgm (ACSAGD_01460).
Step 3: D-Glucose 1-phosphate => UDP-glucose. Reaction R00289.

Further reactions:
  UDP-glucose <=> UDP-alpha-D-galactose (R00291, EC 5.1.3.2). Catalysed by UDP-glucose 4-epimerase: galE (ACSAGD_08960).

This pathway is Biosynthesis of nucleotide sugars - Paramicrobacterium salitolerans CJ85.
KEGG pathway psae01250
Class: Pathway map

Modules complete in this genome:
  UDP-GlcNAc biosynthesis, prokaryotes, Fru-6P => UDP-GlcNAc (M00909)
  UDP-Galf biosynthesis, UDP-Glc => UDP-Galf (M01004)
